A KEGG organism pathway
Organism: Xenorhabdus bovienii SS-2004 (Prokaryotes > Bacteria > Enterobacteria > Xenorhabdus)
The steps and any description are KEGG's general ones. This genome's genes are matched to them by orthology.

[Genes]
fliE (XBJ1_2703): flagellar biosynthesis; basal-body component [K02408]
fliF (XBJ1_2704): flagellar biosynthesis; basal-body MS(membrane and supramembrane)-ring and collar protein [K02409]
fliG (XBJ1_2705): flagellar biosynthesis; component of motor switching and energizing [K02410]
fliH (XBJ1_2706): putative flagellar biosynthesis; export of flagellar proteins [K02411]
fliI (XBJ1_2707): flagellum-specific ATP synthase [K02412; EC 7.4.2.8]
fliJ (XBJ1_2708): flagellar fliJ protein [K02413]
fliK (XBJ1_2709): flagellar hook-length control protein [K02414]
fliL (XBJ1_2711): flagellar biosynthesis [K02415]
fliM (XBJ1_2712): flagellar biosynthesis; component of motor switch and energizing [K02416]
fliN (XBJ1_2713): flagellar biosynthesis; component of motor switch and energizing [K02417]
XBJ1_2714: Protein mopB [K02418]
fliP (XBJ1_2715): flagellar biosynthesis [K02419]
fliQ (XBJ1_2716): flagellar biosynthesis [K02420]
fliR (XBJ1_2717): putative flagellar biosynthetic protein, regulator [K02421]
flhA (XBJ1_1939): putative export protein for flagellar biosynthesis [K02400]
flhB (XBJ1_1938): putative part of export apparatus for flagellar proteins [K02401]
flgA (XBJ1_1949): flagellar biosynthesis; assembly of basal-body periplasmic P ring [K02386]
flgB (XBJ1_1950): flagellar biosynthesis; cell-proximal portion of basal-body rod [K02387]
flgC (XBJ1_1951): flagellar biosynthesis; cell-proximal portion of basal-body rod [K02388]
flgD (XBJ1_1952): flagellar biosynthesis; initiation of hook assembly [K02389]
flgE (XBJ1_1953): flagellar biosynthesis; hook protein [K02390]
flgF (XBJ1_1954): flagellar biosynthesis; cell-proximal portion of basal-body rod [K02391]
flgG (XBJ1_1955): flagellar biosynthesis; cell-distal portion of basal-body rod [K02392]
flgH (XBJ1_1957): flagellar biosynthesis; basal-body outer-membrane L (lipopolysaccharide layer) ring protein [K02393]
flgI (XBJ1_1959): putative flagella basal body protein [K02394]
flgJ (XBJ1_1960): flagellar biosynthesis [K02395]
flgK (XBJ1_1961): flagellar biosynthesis; hook-filament junction protein 1 [K02396]
flgL (XBJ1_1962): flagellar biosynthesis; hook-filament junction protein [K02397]
XBJ1_1995: Flagellin [K02406]
fliD (XBJ1_1994): flagellar biosynthesis; filament capping protein, enables filament assembly [K02407]
fliS (XBJ1_1993): flagellar biosynthesis; repressor of class 3a and 3b operons (RflA activity) [K02422]
fliT (XBJ1_1992): putative flagellar biosynthesis; export chaperone for FliD [K02423]
motA (XBJ1_1919): proton conductor component of motor, torque generator [K02556]
motB (XBJ1_1920): enables flagellar motor rotation, linking torque machinery to cell wall [K02557]
flgM (XBJ1_1948): anti-FliA (anti-sigma) factor; also known as RflB protein [K02398]
flgN (XBJ1_1947): flagellar biosynthesis; believed to be export chaperone for FlgK and FlgL [K02399]
fliY (XBJ1_0430): cysteine transport protein (ABC superfamily, peri_bind) [K02424]
XBJ1_0435: putative cysteine transport protein (ABC superfamily, peri_bind) [K02424]
fliZ (XBJ1_1997): putative regulator of FliA [K02425]
rpoD (XBJ1_1834): sigma D (sigma 70) factor of RNA polymerase [K03086]
flhD (XBJ1_1917): transcriptional regulator of flagellar class II biosynthesis, anaerobic respiration and the Entner-Doudoroff pathway, tetramer with FlhC [K02403]
flhC (XBJ1_1918): transcriptional regulator of flagellar class II biosynthesis, anaerobic respiration and the Entner-Doudoroff pathway, tetramer with FlhD [K02402]
rpoN (XBJ1_3823): sigma N (sigma 54) factor of RNA polymerase [K03092]
fliA (XBJ1_1996): sigma F (sigma 28) factor of RNA polymerase, transcription of late flagellar genes (class 3a and 3b operons) [K02405]

The pathway described above: Flagellar assembly - Xenorhabdus bovienii SS-2004
KEGG pathway xbo02040
Class: Cellular Processes > Cell motility
